Biotin metabolism in Helicobacter pylori Hp H 42
Subsystem of AGORA2 Helicobacter pylori Hp H 42, a genome-scale metabolic model of Helicobacter pylori Hp H 42, version 2.01. It holds 8 reactions and 8 genes.
Reactions are grouped by the subsystem they have in other AGORA2 strains.

1. 8-amino-7-oxononanoate synthase, EC 2.3.1.47
   L-alanine + H+ + Pimeloyl-CoA <-> 8-Amino-7-oxononanoate + CO2 + CoA  (cytoplasm)

2. adenosylmethionine-8-amino-7-oxononanoate transaminase, EC 2.6.1.62
   8-Amino-7-oxononanoate + S-Adenosyl-L-methionine <-> S-Adenosyl-4-methylthio-2-oxobutanoate + 7,8-Diaminononanoate  (cytoplasm)
   Genes: 992047.3.1111.peg

3. dethiobiotin synthase, EC 6.3.3.3
   ATP + CO2 + 7,8-Diaminononanoate -> ADP + Dethiobiotin + 3 H+ + phosphate  (cytoplasm)
   Genes: 992047.3.61.peg

4. Biotin synthase, EC 2.8.1.6
   S-Adenosyl-L-methionine + Dethiobiotin + Sulfur -> Biotin + 5-Deoxyadenosine + H+ + L-methionine  (cytoplasm)
   Genes: 992047.3.1707.peg

5. Biotin sulfoxide reductase, EC 1.-.-.-
   d-biotin d-sulfoxide + H+ + NADH -> Biotin + H2O + NAD+  (cytoplasm)
   Genes: AYS20_RS03870 or WP_000028268.1

6. Biotin sulfoxide reductase, EC 1.-.-.-
   d-biotin d-sulfoxide + H+ + NADPH -> Biotin + H2O + NADP+  (cytoplasm)
   Genes: WP_000028268.1 or AYS20_RS03870

7. biotin-carboxyl-carrier-protein:carbon-dioxide ligase (ADP-forming)
   Holocarboxylase (biotin covalent bound to Lys residue of apoC) + ATP + Bicarbonate -> ADP + Carboxybiotin-carboxyl-carrier protein + H+ + phosphate  (cytoplasm)
   Genes: AYS20_RS03685 and unknown gene and AYS20_RS03690 and unknown gene

8. Malonyl-CoA methyltransferase BioC, EC 2.1.1.197
   S-Adenosyl-L-methionine + Malonyl-CoA -> S-Adenosyl-L-homocysteine + Malonyl-CoA methyl ester  (cytoplasm)
   Genes: 992047.3.1374_2.peg

Genes: 992047.3.1111.peg, AYS20_RS03870, WP_000028268.1, AYS20_RS03685, AYS20_RS03690, 992047.3.1707.peg, 992047.3.61.peg, 992047.3.1374_2.peg